One subsystem of Mada106 (Talon-Jost/SynCom), a genome-scale metabolic model of an organism or community that the file does not name: 9 reactions and 2 genes.

reaction | equation | compartment | EC | gene rule | PMID
alpha-D-Glucose 1-phosphate 1,6-phosphomutase | Glucose-1-phosphate ⇌ D-glucose-6-phosphate | cytosol | 5.4.2.2, 2.7.5.1 | gnl_DSMZ_unitig_0_quiver_consensus_2275765_2274350 or gnl_DSMZ_unitig_0_quiver_consensus_2343976_2345406 | -
D-glucose-6-phosphate aldose-ketose-isomerase | D-glucose-6-phosphate ⇌ D-fructose-6-phosphate | cytosol | 5.3.1.9 | - | -
beta-D-Glucose 6-phosphate ketol-isomerase | beta-D-Glucose 6-phosphate ⇌ D-fructose-6-phosphate | cytosol | 5.3.1.9 | - | -
alpha-D-Glucose 6-phosphate ketol-isomerase | D-glucose-6-phosphate ⇌ beta-D-Glucose 6-phosphate | cytosol | 5.3.1.9 | - | -
alpha-D-glucose 1,6-phosphomutase | Glucose-1-phosphate ⇌ beta-D-Glucose 6-phosphate | cytosol | 5.4.2.2, 2.7.5.1 | gnl_DSMZ_unitig_0_quiver_consensus_2275765_2274350 or gnl_DSMZ_unitig_0_quiver_consensus_2343976_2345406 | -
D-Ribose 1,5-phosphomutase | Ribose 1-phosphate ⇌ ribose-5-phosphate | cytosol | 5.4.2.2, 2.7.5.1 | gnl_DSMZ_unitig_0_quiver_consensus_2275765_2274350 or gnl_DSMZ_unitig_0_quiver_consensus_2343976_2345406 | -
alpha-D-Hexose 1-phosphate 1,6-phosphomutase | alpha-D-Hexose 1-phosphate ⇌ alpha-D-Hexose 6-phosphate | cytosol | 5.4.2.2, 2.7.5.1 | gnl_DSMZ_unitig_0_quiver_consensus_2275765_2274350 or gnl_DSMZ_unitig_0_quiver_consensus_2343976_2345406 | -
D-Ribose 1,5-phosphomutase | Ribose 1-phosphate ⇌ alpha-D-Ribose 5-phosphate | cytosol | 5.4.2.2, 2.7.5.1 | gnl_DSMZ_unitig_0_quiver_consensus_2275765_2274350 or gnl_DSMZ_unitig_0_quiver_consensus_2343976_2345406 | -
alpha-D-Glucose 6-phosphate ketol-isomerase | 6-O-phosphonato-alpha-D-glucopyranose ⇌ 6-O-phosphonato-beta-D-fructofuranose | cytosol | 5.3.1.9 | - | -

Subsystem: sucrose degradation IV (sucrose phosphorylase)